One subsystem of KBase model GCF_000283655.1, a genome-scale metabolic model of Azospirillum lipoferum 4B: 8 reactions and 11 genes.
The model file names no subsystems; reactions are grouped by the subsystem or pathway that their identifiers have in BiGG, VMH, KEGG or MetaCyc, so a group may be only a fragment of its pathway.

1. acetyl-CoA:3-methyl-2-oxobutanoate C-acetyltransferase (thioester-hydrolysing, carboxymethyl-forming), EC 2.3.3.13, 4.1.3.12
   H2O + Acetyl-CoA + 3-Methyl-2-oxobutanoate => CoA + H+ + 2-Isopropylmalate  (cytosol)
   Genes: AZOLI_RS09925
   KEGG R01213

2. 2-Isopropylmalate hydro-lyase, EC 4.2.1.33
   2-Isopropylmalate <=> H2O + 2-Isopropylmaleate  (cytosol)
   Genes: (AZOLI_RS14865 and AZOLI_RS03020 and AZOLI_RS20405) or (AZOLI_RS20400 and AZOLI_RS10800 and AZOLI_RS14870) or (AZOLI_RS03020 and AZOLI_RS14870 and AZOLI_RS14865 and AZOLI_RS20405 and AZOLI_RS20400 and AZOLI_RS10800)
   KEGG R03968

3. 3-Isopropylmalate hydro-lyase, EC 4.2.1.33
   3-Isopropylmalate <=> H2O + 2-Isopropylmaleate  (cytosol)
   Genes: (AZOLI_RS14865 and AZOLI_RS03020 and AZOLI_RS20405) or (AZOLI_RS20400 and AZOLI_RS10800 and AZOLI_RS14870) or (AZOLI_RS03020 and AZOLI_RS14870 and AZOLI_RS14865 and AZOLI_RS20405 and AZOLI_RS20400 and AZOLI_RS10800)
   KEGG R04001

4. (S)-2-Aceto-2-hydroxybutanoate:NADP+ oxidoreductase (isomerizing), EC 1.1.1.86, 5.4.99.3
   2-Aceto-2-hydroxybutanoate <=> (R)-3-Hydroxy-3-methyl-2-oxopentanoate  (cytosol)
   Genes: AZOLI_RS09690
   KEGG R05069

5. (R)-2,3-Dihydroxy-3-methylpentanoate:NADP+ oxidoreductase (isomerizing), EC 1.1.1.86
   NADP + 2,3-Dihydroxy-3-methylvalerate <=> NADPH + H+ + (R)-3-Hydroxy-3-methyl-2-oxopentanoate  (cytosol)
   Genes: AZOLI_RS09690
   KEGG R05068

6. 3-Isopropylmalate:NAD+ oxidoreductase, EC 1.1.1.85
   NAD + 3-Isopropylmalate <=> NADH + H+ + 2-isopropyl-3-oxosuccinate  (cytosol)
   Genes: AZOLI_RS03025
   KEGG R04426

7. (R)-2,3-Dihydroxy-3-methylpentanoate hydro-lyase, EC 4.2.1.9
   2,3-Dihydroxy-3-methylvalerate => H2O + 3MOP  (cytosol)
   Genes: AZOLI_RS24900 and AZOLI_RS28865
   KEGG R05070

8. (R)-2,3-Dihydroxy-3-methylbutanoate:NADP+ oxidoreductase (isomerizing), EC 1.1.1.86
   NADP + 2,3-Dihydroxy-isovalerate <=> NADPH + H+ + 2-Oxo-3-hydroxyisovalerate  (cytosol)
   Genes: AZOLI_RS09690
   KEGG R04440

Subsystem: Valine, leucine and isoleucine biosynthesis